Glycerophospholipid metabolism in Bacteroides vulgatus ERR2230095
Subsystem of AGORA2 Bacteroides vulgatus ERR2230095, a genome-scale metabolic model of Bacteroides vulgatus ERR2230095, version 2.01. It holds 104 reactions and 13 genes.

reaction | equation | compartment | EC | gene rule | PMID
AGPAT120: 1-tetradecanoyl-sn-glycerol 3-phosphate O-acyltransferase (n-C12:0) | 1-acyl-sn-glycerol 3-phosphate(2-) + Dodecanoyl-ACP (n-C12:0ACP) -> acyl carrier protein + 1,2-didodecanoyl-sn-glycerol 3-phosphate | cytosol | 2.3.1.51 | ERR2230095.contigs.RAST.CDS.489 | -
2MBCOATA: 2-methylbutanoyl-CoA[acyl-carrier-protein] transferase | 2-methylbutanoyl-CoA(4-) + acyl carrier protein <-> 2-methylbutanoyl-ACP,2-methylbutyryl-ACP + Coenzyme A | cytosol | 2.3.1.180 | ERR2230095.contigs.RAST.CDS.3861 | -
AIHPDCOATA: 14-methyl-hexa-decanoyl-ACP[acyl-carrier-protein] transferase | 14-methyl-hexa-decanoyl-ACP + Coenzyme A <-> acyl carrier protein + fa12coa,Anteiso-C17:0 CoA Anteisoheptadecanoyl-CoA | cytosol | 2.3.1.180 | ERR2230095.contigs.RAST.CDS.3861 | -
AIPDCOATA: 12-methyl-tetra-decanoyl-ACP[acyl-carrier-protein] transferase | 12-methyl-tetra-decanoyl-ACP + Coenzyme A <-> acyl carrier protein + fa4coa,Anteiso-C15:0 CoA Anteisopentadecanoyl-CoA | cytosol | 2.3.1.180 | ERR2230095.contigs.RAST.CDS.3861 | -
IBCOATA: 2-methylpropionyl-CoA[acyl-carrier-protein] transferase | acyl carrier protein + isobutyryl-CoA(4-) <-> 2-methylpropionyl-ACP,isobutyryl-ACP + Coenzyme A | cytosol | 2.3.1.180 | ERR2230095.contigs.RAST.CDS.3861 | -
IHDCOATA: 14-methyl-pentadecanoyl-ACP[acyl-carrier-protein] transferase | 14-methyl-pentadecanoyl-ACP + Coenzyme A <-> acyl carrier protein + fa6coa,Iso-C16:0 CoA Isohexadecanoyl-CoA | cytosol | 2.3.1.180 | ERR2230095.contigs.RAST.CDS.3861 | -
IHPDCOATA: 15-methyl-hexa-decanoyl-ACP[acyl-carrier-protein] transferase | 15-methyl-hexa-decanoyl-ACP + Coenzyme A <-> acyl carrier protein + fa11coa, Iso-C17:0 CoA Isoheptadecanoyl-CoA | cytosol | 2.3.1.180 | ERR2230095.contigs.RAST.CDS.3861 | -
IPDCOATA: 13-methyl-tetra-decanoyl-ACP[acyl-carrier-protein] transferase | 13-methyl-tetra-decanoyl-ACP + Coenzyme A <-> acyl carrier protein + fa3coa,Iso-C15:0 CoA Isopentadecanoyl-CoA | cytosol | 2.3.1.180 | ERR2230095.contigs.RAST.CDS.3861 | -
ITDCOATA: 12-methyl-tridecanoyl-ACP[acyl-carrier-protein] transferase | 12-methyl-tridecanoyl-ACP + Coenzyme A <-> acyl carrier protein + fa1coa,Iso-C14:0 CoA Isotetradecanoyl-CoA | cytosol | 2.3.1.180 | ERR2230095.contigs.RAST.CDS.3861 | -
IVCOATA: 3-methylbutanoyl-CoA[acyl-carrier-protein] transferase | acyl carrier protein + Isovaleryl-CoA <-> 3-methylbutanoyl-ACP,isovaleryl-ACP + Coenzyme A | cytosol | 2.3.1.180 | ERR2230095.contigs.RAST.CDS.3861 | -
PMTCOATA: hexadecanoyl-ACP[acyl-carrier-protein] transferase | Coenzyme A + Palmitoyl-ACP (n-C16:0ACP) <-> acyl carrier protein + Palmitoyl-CoA (n-C16:0CoA) | cytosol | 2.3.1.180 | ERR2230095.contigs.RAST.CDS.3861 | -
STCOATA: stearyl-ACP[acyl-carrier-protein] transferase | Coenzyme A + Octadecanoyl-ACP (n-C18:0ACP) <-> acyl carrier protein + Stearoyl-CoA (n-C18:0CoA) | cytosol | 2.3.1.180 | ERR2230095.contigs.RAST.CDS.3861 | -
TDCOATA: tetradecanoyl-ACP[acyl-carrier-protein] transferase | Coenzyme A + Myristoyl-ACP (n-C14:0ACP) <-> acyl carrier protein + Tetradecanoyl-CoA (n-C14:0CoA) | cytosol | 2.3.1.180 | ERR2230095.contigs.RAST.CDS.3861 | -
ACOAAGPAT140: myristoyl-1-acylglycerol-3-phosphate O-acyltransferase | 1-tetradecanoyl-sn-glycerol 3-phosphate + Tetradecanoyl-CoA (n-C14:0CoA) -> Coenzyme A + 1,2-ditetradecanoyl-sn-glycerol 3-phosphate | cytosol | 2.3.1.51 | ERR2230095.contigs.RAST.CDS.489 | -
DASYN140: CDP-diacylglycerol synthetase (n-C14:0) | CTP + proton + 1,2-ditetradecanoyl-sn-glycerol 3-phosphate -> CDP-1,2-ditetradecanoylglycerol + Diphosphate | cytosol | 2.7.7.41 | ERR2230095.contigs.RAST.CDS.413 | -
PSSA140: Phosphatidylserine syntase (n-C14:0) | CDP-1,2-ditetradecanoylglycerol + L-serine -> CMP + proton + phosphatidylserine (ditetradecanoyl, n-C14:0) | cytosol | 2.7.8.8 | ERR2230095.contigs.RAST.CDS.1919 | -
PSD140: Phosphatidylserine decarboxylase (n-C14:0) | proton + phosphatidylserine (ditetradecanoyl, n-C14:0) -> Carbon dioxide + phosphatidylethanolamine (ditetradecanoyl, n-C14:0) | cytosol | 4.1.1.65 | ERR2230095.contigs.RAST.CDS.1918 | -
ACOAAGPAT180: stearoyl-1-acylglycerol-3-phosphate O-acyltransferase | 1-octadecanoyl-sn-glycerol 3-phosphate + Stearoyl-CoA (n-C18:0CoA) -> Coenzyme A + 1,2-dioctadecanoyl-sn-glycerol 3-phosphate | cytosol | 2.3.1.51 | ERR2230095.contigs.RAST.CDS.489 | -
DASYN180: CDP-diacylglycerol synthetase (n-C18:0) | CTP + proton + 1,2-dioctadecanoyl-sn-glycerol 3-phosphate -> CDP-1,2-dioctadecanoylglycerol + Diphosphate | cytosol | 2.7.7.41 | ERR2230095.contigs.RAST.CDS.413 | -
PGSA180: Phosphatidylglycerol synthase (n-C18:0) | CDP-1,2-dioctadecanoylglycerol + Glycerol 3-phosphate -> CMP + proton + Phosphatidylglycerophosphate (dioctadecanoyl, n-C18:0) | cytosol | 2.7.8.5 | - | -
PGPP180: phosphatidylglycerol phosphate phosphatase (n-C18:0) | Water + Phosphatidylglycerophosphate (dioctadecanoyl, n-C18:0) -> Phosphatidylglycerol (dioctadecanoyl, n-C18:0) + hydrogenphosphate | cytosol | 3.1.3.27 | - | -
CLPNS180: stearoyl-cardiolipin synthase | 2 Phosphatidylglycerol (dioctadecanoyl, n-C18:0) <-> cardiolipin (tetraoctadecanoyl, n-C18:0) + Glycerol | cytosol | 2.7.8.- | ERR2230095.contigs.RAST.CDS.4070 or ERR2230095.contigs.RAST.CDS.64 | -
CLPNS140: myristoyl-cardiolipin synthase | 2 Phosphatidylglycerol (ditetradecanoyl, n-C14:0) <-> cardiolipin (tetratetradecanoyl, n-C14:0) + Glycerol | cytosol | 2.7.8.- | ERR2230095.contigs.RAST.CDS.4070 or ERR2230095.contigs.RAST.CDS.64 | -
CLPNS160: palmitoyl-cardiolipin synthase | 2 Phosphatidylglycerol (dihexadecanoyl, n-C16:0) <-> cardiolipin (tetrahexadecanoyl, n-C16:0) + Glycerol | cytosol | 2.7.8.- | ERR2230095.contigs.RAST.CDS.4070 or ERR2230095.contigs.RAST.CDS.64 | -
CLPNSAI15: anteisopentadecanoyl-cardiolipin synthase | 2 Phosphatidylglycerol (12-methyl-tetradecanoyl, anteiso-C15) <-> cardiolipin (12-methyl-tetradecanoyl, anteiso-C15) + Glycerol | cytosol | 2.7.8.- | ERR2230095.contigs.RAST.CDS.64 or ERR2230095.contigs.RAST.CDS.4070 | -
CLPNSAI17: anteisoheptadecanoyl-cardiolipin synthase | 2 Phosphatidylglycerol (14-methyl-hexadecanoyl, anteiso-C17) <-> cardiolipin (14-methyl-hexadecanoyl, anteiso-C17) + Glycerol | cytosol | 2.7.8.- | ERR2230095.contigs.RAST.CDS.4070 or ERR2230095.contigs.RAST.CDS.64 | -
CLPNSI14: isotetradecanoyl-cardiolipin synthase | 2 Phosphatidylglycerol (12-methyltridecanoyl, iso-C14) <-> cardiolipin (12-methyl-tridecanoyl, iso-C14) + Glycerol | cytosol | 2.7.8.- | ERR2230095.contigs.RAST.CDS.4070 or ERR2230095.contigs.RAST.CDS.64 | -
CLPNSI15: isopentadecanoyl-cardiolipin synthase | 2 Phosphatidylglycerol (13-methyltetradecanoyl, iso-C15) <-> cardiolipin (13-methyl-tetradecanoyl, iso-C15) + Glycerol | cytosol | 2.7.8.- | ERR2230095.contigs.RAST.CDS.64 or ERR2230095.contigs.RAST.CDS.4070 | -
CLPNSI16: isohexadecanoyl-cardiolipin synthase | 2 Phosphatidylglycerol (14-methylpentadecanoyl, iso-C16) <-> cardiolipin (14-methyl-pentadecanoyl, iso-C16) + Glycerol | cytosol | 2.7.8.- | ERR2230095.contigs.RAST.CDS.4070 or ERR2230095.contigs.RAST.CDS.64 | -
CLPNSI17: isoheptadecanoyl-cardiolipin synthase | 2 Phosphatidylglycerol (15-methyl-hexadecanoyl, iso-C17) <-> cardiolipin (15-methyl-hexadecanoyl, iso-C17) + Glycerol | cytosol | 2.7.8.- | ERR2230095.contigs.RAST.CDS.64 or ERR2230095.contigs.RAST.CDS.4070 | -
PSSA180: Phosphatidylserine syntase (n-C18:0) | CDP-1,2-dioctadecanoylglycerol + L-serine -> CMP + proton + phosphatidylserine (dioctadecanoyl, n-C18:0) | cytosol | 2.7.8.8 | ERR2230095.contigs.RAST.CDS.1919 | -
PSD180: Phosphatidylserine decarboxylase (n-C18:0) | proton + phosphatidylserine (dioctadecanoyl, n-C18:0) -> Carbon dioxide + phosphatidylethanolamine (dioctadecanoyl, n-C18:0) | cytosol | 4.1.1.65 | ERR2230095.contigs.RAST.CDS.1918 | -
ACOAAGPAT160: palmitoyl-1-acylglycerol-3-phosphate O-acyltransferase | 1-hexadecanoyl-sn-glycerol 3-phosphate + Palmitoyl-CoA (n-C16:0CoA) -> Coenzyme A + 1,2-dihexadecanoyl-sn-glycerol 3-phosphate | cytosol | 2.3.1.51 | ERR2230095.contigs.RAST.CDS.489 | -
DASYN160: CDP-diacylglycerol synthetase (n-C16:0) | CTP + proton + 1,2-dihexadecanoyl-sn-glycerol 3-phosphate -> CDP-1,2-dihexadecanoylglycerol + Diphosphate | cytosol | 2.7.7.41 | ERR2230095.contigs.RAST.CDS.413 | -
PSSA160: Phosphatidylserine syntase (n-C16:0) | CDP-1,2-dihexadecanoylglycerol + L-serine -> CMP + proton + phosphatidylserine (dihexadecanoyl, n-C16:0) | cytosol | 2.7.8.8 | ERR2230095.contigs.RAST.CDS.1919 | -
PSD160: Phosphatidylserine decarboxylase (n-C16:0) | proton + phosphatidylserine (dihexadecanoyl, n-C16:0) -> Carbon dioxide + phosphatidylethanolamine (dihexadecanoyl, n-C16:0) | cytosol | 4.1.1.65 | ERR2230095.contigs.RAST.CDS.1918 | -
ACOAAGPATI14: isotetradecanoyl-1-acylglycerol-3-phosphate O-acyltransferase | 1-isotetradecanoyl-sn-glycerol 3-phosphate (12-methyl-tridecanoyl, iso-C14) + fa1coa,Iso-C14:0 CoA Isotetradecanoyl-CoA -> Coenzyme A + proton + 1,2-diisotetradecanoyl-sn-glycerol 3-phosphate (12-methyl-tridecanoyl, iso-C14) | cytosol | 2.3.1.51 | ERR2230095.contigs.RAST.CDS.489 | -
DASYNI14: isotetradecanoyl-phosphatidate cytidylyltransferase | CTP + proton + 1,2-diisotetradecanoyl-sn-glycerol 3-phosphate (12-methyl-tridecanoyl, iso-C14) -> CDP-1,2-diisotetradecanoylglycerol (12-methyl-tridecanoyl, iso-C14) + Diphosphate | cytosol | 2.7.7.41 | ERR2230095.contigs.RAST.CDS.413 | -
PSSAI14: isotetradecanoyl-CDPdiacylglycerol-serine O-phosphatidyltransferase | CDP-1,2-diisotetradecanoylglycerol (12-methyl-tridecanoyl, iso-C14) + L-serine -> CMP + proton + Phosphatidylserine (12-methyl-tridecanoyl, iso-C14) | cytosol | 2.7.8.8 | ERR2230095.contigs.RAST.CDS.1919 | -
PSDI14: isotetradecanoyl-phosphatidylserine decarboxylase | proton + Phosphatidylserine (12-methyl-tridecanoyl, iso-C14) -> Carbon dioxide + Phosphatidylethanolamine (12-methyl-tridecanoyl, iso-C14) | cytosol | 4.1.1.65 | ERR2230095.contigs.RAST.CDS.1918 | -
ACOAAGPATI15: isopentadecanoyl-1-acylglycerol-3-phosphate O-acyltransferase | 1-isopentadecanoyl-sn-glycerol 3-phosphate (13-methyl-tetradecanoyl, iso-C15) + fa3coa,Iso-C15:0 CoA Isopentadecanoyl-CoA -> Coenzyme A + proton + 1,2-diisopentadecanoyl-sn-glycerol 3-phosphate (13-methyl-tetradecanoyl, iso-C15) | cytosol | 2.3.1.51 | ERR2230095.contigs.RAST.CDS.489 | -
DASYNI15: isopentadecanoyl-phosphatidate cytidylyltransferase | CTP + proton + 1,2-diisopentadecanoyl-sn-glycerol 3-phosphate (13-methyl-tetradecanoyl, iso-C15) -> CDP-1,2-diisopentadecanoylglycerol (13-methyl-tetradecanoyl, iso-C15) + Diphosphate | cytosol | 2.7.7.41 | ERR2230095.contigs.RAST.CDS.413 | -
PSSAI15: isopentadecanoyl-CDPdiacylglycerol-serine O-phosphatidyltransferase | CDP-1,2-diisopentadecanoylglycerol (13-methyl-tetradecanoyl, iso-C15) + L-serine -> CMP + proton + Phosphatidylserine (13-methyl-tetradecanoyl, iso-C15) | cytosol | 2.7.8.8 | ERR2230095.contigs.RAST.CDS.1919 | -
PSDI15: isopentadecanoyl-phosphatidylserine decarboxylase | proton + Phosphatidylserine (13-methyl-tetradecanoyl, iso-C15) -> Carbon dioxide + Phosphatidylethanolamine (13-methyl-tetradecanoyl, iso-C15) | cytosol | 4.1.1.65 | ERR2230095.contigs.RAST.CDS.1918 | -
ACOAAGPATI17: isoheptadecanoyl-1-acylglycerol-3-phosphate O-acyltransferase | 1-isoheptadecanoyl-sn-glycerol 3-phosphate (15-methyl-hexadecanoyl, iso-C17) + fa11coa, Iso-C17:0 CoA Isoheptadecanoyl-CoA -> Coenzyme A + 1,2-diisoheptadecanoyl-sn-glycerol 3-phosphate (15-methyl-hexadecanoyl, iso-C17) | cytosol | 2.3.1.51 | ERR2230095.contigs.RAST.CDS.489 | -
DASYNI17: isoheptadecanoyl-phosphatidate cytidylyltransferase | CTP + proton + 1,2-diisoheptadecanoyl-sn-glycerol 3-phosphate (15-methyl-hexadecanoyl, iso-C17) -> CDP-1,2-diisoheptadecanoylglycerol (15-methyl-hexadecanoyl, iso-C17) + Diphosphate | cytosol | 2.7.7.41 | ERR2230095.contigs.RAST.CDS.413 | -
PGSAI17: isoheptadecanoyl-CDPdiacylglycerolsn-glycerol-3-phosphate 3-phosphatidyltransferase | CDP-1,2-diisoheptadecanoylglycerol (15-methyl-hexadecanoyl, iso-C17) + Glycerol 3-phosphate -> CMP + proton + Phosphatidylglycerophosphate (15-methyl-hexadecanoyl, iso-C17) | cytosol | 2.7.8.5 | - | -
PGPPI17: isoheptadecanoyl-Phosphatidylglycerophosphate phosphohydrolase | Water + Phosphatidylglycerophosphate (15-methyl-hexadecanoyl, iso-C17) -> Phosphatidylglycerol (15-methyl-hexadecanoyl, iso-C17) + hydrogenphosphate | cytosol | 3.1.3.27 | - | -
PSSAI17: isoheptadecanoyl-CDPdiacylglycerol-serine O-phosphatidyltransferase | CDP-1,2-diisoheptadecanoylglycerol (15-methyl-hexadecanoyl, iso-C17) + L-serine -> CMP + proton + Phosphatidylserine (15-methyl-hexadecanoyl, iso-C17) | cytosol | 2.7.8.8 | ERR2230095.contigs.RAST.CDS.1919 | -
PSDI17: isoheptadecanoyl-phosphatidylserine decarboxylase | proton + Phosphatidylserine (15-methyl-hexadecanoyl, iso-C17) -> Carbon dioxide + Phosphatidylethanolamine (15-methyl-hexadecanoyl, iso-C17) | cytosol | 4.1.1.65 | ERR2230095.contigs.RAST.CDS.1918 | -
G3PATI17: isoheptadecanoyl-glycerol-3-phosphate O-acyltransferase | Glycerol 3-phosphate + fa11coa, Iso-C17:0 CoA Isoheptadecanoyl-CoA -> 1-isoheptadecanoyl-sn-glycerol 3-phosphate (15-methyl-hexadecanoyl, iso-C17) + Coenzyme A | cytosol | 2.3.1.15 | - | -
ACOAAGPATI16: isohexadecanoyl-1-acylglycerol-3-phosphate O-acyltransferase | 1-isohexadecanoyl-sn-glycerol 3-phosphate (14-methyl-pentadecanoyl, iso-C16) + fa6coa,Iso-C16:0 CoA Isohexadecanoyl-CoA -> Coenzyme A + proton + 1,2-diisohexadecanoyl-sn-glycerol 3-phosphate (14-methyl-pentadecanoyl, iso-C16) | cytosol | 2.3.1.51 | ERR2230095.contigs.RAST.CDS.489 | -
DASYNI16: isohexadecanoyl-phosphatidate cytidylyltransferase | CTP + proton + 1,2-diisohexadecanoyl-sn-glycerol 3-phosphate (14-methyl-pentadecanoyl, iso-C16) -> CDP-1,2-diisohexadecanoylglycerol (14-methyl-pentadecanoyl, iso-C16) + Diphosphate | cytosol | 2.7.7.41 | ERR2230095.contigs.RAST.CDS.413 | -
PSSAI16: isohexadecanoyl-CDPdiacylglycerol-serine O-phosphatidyltransferase | CDP-1,2-diisohexadecanoylglycerol (14-methyl-pentadecanoyl, iso-C16) + L-serine -> CMP + proton + Phosphatidylserine (14-methyl-pentadecanoyl, iso-C16) | cytosol | 2.7.8.8 | ERR2230095.contigs.RAST.CDS.1919 | -
PSDI16: isohexadecanoyl-phosphatidylserine decarboxylase | proton + Phosphatidylserine (14-methyl-pentadecanoyl, iso-C16) -> Carbon dioxide + Phosphatidylethanolamine (14-methyl-pentadecanoyl, iso-C16) | cytosol | 4.1.1.65 | ERR2230095.contigs.RAST.CDS.1918 | -
ACOAAGPATAI15: anteisopentadecanoyl-1-acylglycerol-3-phosphate O-acyltransferase | 1-anteisopentadecanoyl-sn-glycerol 3-phosphate (12-methyl-tetradecanoyl, anteiso-C15) + fa4coa,Anteiso-C15:0 CoA Anteisopentadecanoyl-CoA -> Coenzyme A + proton + 1,2-dianteisopentadecanoyl-sn-glycerol 3-phosphate (12-methyl-tetradecanoyl, anteiso-C15) | cytosol | 2.3.1.51 | ERR2230095.contigs.RAST.CDS.489 | -
DASYNAI15: anteisopentadecanoyl-phosphatidate cytidylyltransferase | CTP + proton + 1,2-dianteisopentadecanoyl-sn-glycerol 3-phosphate (12-methyl-tetradecanoyl, anteiso-C15) -> CDP-1,2-dianteisopentadecanoylglycerol (12-methyl-tetradecanoyl, anteiso-C15) + Diphosphate | cytosol | 2.7.7.41 | ERR2230095.contigs.RAST.CDS.413 | -
PSSAAI15: anteisopentadecanoyl-CDPdiacylglycerol-serine O-phosphatidyltransferase | CDP-1,2-dianteisopentadecanoylglycerol (12-methyl-tetradecanoyl, anteiso-C15) + L-serine -> CMP + proton + Phosphatidylserine (12-methyl-tetradecanoyl, anteiso-C15) | cytosol | 2.7.8.8 | ERR2230095.contigs.RAST.CDS.1919 | -
PSDAI15: anteisopentadecanoyl-phosphatidylserine decarboxylase | proton + Phosphatidylserine (12-methyl-tetradecanoyl, anteiso-C15) -> Carbon dioxide + Phosphatidylethanolamine (12-methyl-tetradecanoyl, anteiso-C15) | cytosol | 4.1.1.65 | ERR2230095.contigs.RAST.CDS.1918 | -
ACOAAGPATAI17: anteisoheptadecanoyl-1-acylglycerol-3-phosphate O-acyltransferase | 1-anteisoheptadecanoyl-sn-glycerol 3-phosphate (14-methyl-hexadecanoyl, anteiso-C17) + fa12coa,Anteiso-C17:0 CoA Anteisoheptadecanoyl-CoA -> Coenzyme A + 1,2-dianteisoheptadecanoyl-sn-glycerol 3-phosphate (14-methyl-hexadecanoyl, anteiso-C17) | cytosol | 2.3.1.51 | ERR2230095.contigs.RAST.CDS.489 | -
DASYNAI17: anteisoheptadecanoyl-phosphatidate cytidylyltransferase | CTP + proton + 1,2-dianteisoheptadecanoyl-sn-glycerol 3-phosphate (14-methyl-hexadecanoyl, anteiso-C17) -> CDP-1,2-dianteisoheptadecanoylglycerol (14-methyl-hexadecanoyl, anteiso-C17) + Diphosphate | cytosol | 2.7.7.41 | ERR2230095.contigs.RAST.CDS.413 | -
PGSAAI17: anteisoheptadecanoyl-CDPdiacylglycerolsn-glycerol-3-phosphate 3-phosphatidyltransferase | CDP-1,2-dianteisoheptadecanoylglycerol (14-methyl-hexadecanoyl, anteiso-C17) + Glycerol 3-phosphate -> CMP + proton + Phosphatidylglycerophosphate (14-methyl-hexadecanoyl, anteiso-C17) | cytosol | 2.7.8.5 | - | -
PGPPAI17: anteisoheptadecanoyl-Phosphatidylglycerophosphate phosphohydrolase | Water + Phosphatidylglycerophosphate (14-methyl-hexadecanoyl, anteiso-C17) -> Phosphatidylglycerol (14-methyl-hexadecanoyl, anteiso-C17) + hydrogenphosphate | cytosol | 3.1.3.27 | - | -
PSSAAI17: anteisoheptadecanoyl-CDPdiacylglycerol-serine O-phosphatidyltransferase | CDP-1,2-dianteisoheptadecanoylglycerol (14-methyl-hexadecanoyl, anteiso-C17) + L-serine -> CMP + proton + Phosphatidylserine (14-methyl-hexadecanoyl, anteiso-C17) | cytosol | 2.7.8.8 | ERR2230095.contigs.RAST.CDS.1919 | -
PSDAI17: anteisoheptadecanoyl-phosphatidylserine decarboxylase | proton + Phosphatidylserine (14-methyl-hexadecanoyl, anteiso-C17) -> Carbon dioxide + Phosphatidylethanolamine (14-methyl-hexadecanoyl, anteiso-C17) | cytosol | 4.1.1.65 | ERR2230095.contigs.RAST.CDS.1918 | -
G3PATAI17: anteisoheptadecanoyl-glycerol-3-phosphate O-acyltransferase | fa12coa,Anteiso-C17:0 CoA Anteisoheptadecanoyl-CoA + Glycerol 3-phosphate -> 1-anteisoheptadecanoyl-sn-glycerol 3-phosphate (14-methyl-hexadecanoyl, anteiso-C17) + Coenzyme A | cytosol | 2.3.1.15 | - | -
DASYN120: CDP-diacylglycerol synthetase (n-C12:0) | CTP + proton + 1,2-didodecanoyl-sn-glycerol 3-phosphate -> CDP-1,2-didodecanoylglycerol + Diphosphate | cytosol | 2.7.7.41 | ERR2230095.contigs.RAST.CDS.413 | -
PSSA120: Phosphatidylserine syntase (n-C12:0) | CDP-1,2-didodecanoylglycerol + L-serine -> CMP + proton + phosphatidylserine (didodecanoyl, n-C12:0) | cytosol | 2.7.8.8 | ERR2230095.contigs.RAST.CDS.1919 | -
PSD120: Phosphatidylserine decarboxylase (n-C12:0) | proton + phosphatidylserine (didodecanoyl, n-C12:0) -> Carbon dioxide + phosphatidylethanolamine (didodecanoyl, n-C12:0) | cytosol | 4.1.1.65 | ERR2230095.contigs.RAST.CDS.1918 | -
AGPAT140: 1-tetradecanoyl-sn-glycerol 3-phosphate O-acyltransferase (n-C14:0) | 1-tetradecanoyl-sn-glycerol 3-phosphate + Myristoyl-ACP (n-C14:0ACP) -> acyl carrier protein + 1,2-ditetradecanoyl-sn-glycerol 3-phosphate | cytosol | 2.3.1.51 | ERR2230095.contigs.RAST.CDS.489 | -
AGPAT141: 1-tetradec-7-enoyl-sn-glycerol 3-phosphate O-acyltransferase (n-C14:1) | 1-tetradec-7-enoyl-sn-glycerol 3-phosphate + cis-tetradec-7-enoyl-[acyl-carrier protein] (n-C14:1) -> acyl carrier protein + 1,2-ditetradec-7-enoyl-sn-glycerol 3-phosphate | cytosol | 2.3.1.51 | ERR2230095.contigs.RAST.CDS.489 | -
DASYN141: CDP-diacylglycerol synthetase (n-C14:1) | CTP + proton + 1,2-ditetradec-7-enoyl-sn-glycerol 3-phosphate -> CDP-1,2-ditetradec-7-enoylglycerol + Diphosphate | cytosol | 2.7.7.41 | ERR2230095.contigs.RAST.CDS.413 | -
PSSA141: Phosphatidylserine syntase (n-C14:1) | CDP-1,2-ditetradec-7-enoylglycerol + L-serine -> CMP + proton + phosphatidylserine (ditetradec-7-enoyl, n-C14:1) | cytosol | 2.7.8.8 | ERR2230095.contigs.RAST.CDS.1919 | -
PSD141: Phosphatidylserine decarboxylase (n-C14:1) | proton + phosphatidylserine (ditetradec-7-enoyl, n-C14:1) -> Carbon dioxide + phosphatidylethanolamine (ditetradec-7-enoyl, n-C14:1) | cytosol | 4.1.1.65 | ERR2230095.contigs.RAST.CDS.1918 | -
AGPAT160: 1-hexadecanoyl-sn-glycerol 3-phosphate O-acyltransferase (n-C16:0) | 1-hexadecanoyl-sn-glycerol 3-phosphate + Palmitoyl-ACP (n-C16:0ACP) -> acyl carrier protein + 1,2-dihexadecanoyl-sn-glycerol 3-phosphate | cytosol | 2.3.1.51 | ERR2230095.contigs.RAST.CDS.489 | -
AGPAT161: 1-hexadec-7-enoyl-sn-glycerol 3-phosphate O-acyltransferase (n-C16:1) | 1-hexadec-9-enoyl-sn-glycerol 3-phosphate + cis-hexadec-9-enoyl-[acyl-carrier protein] (n-C16:1) -> acyl carrier protein + 1,2-dihexadec-9-enoyl-sn-glycerol 3-phosphate | cytosol | 2.3.1.51 | ERR2230095.contigs.RAST.CDS.489 | -
DASYN161: CDP-diacylglycerol synthetase (n-C16:1) | CTP + proton + 1,2-dihexadec-9-enoyl-sn-glycerol 3-phosphate -> CDP-1,2-dihexadec-9-enoylglycerol + Diphosphate | cytosol | 2.7.7.41 | ERR2230095.contigs.RAST.CDS.413 | -
PSSA161: Phosphatidylserine syntase (n-C16:1) | CDP-1,2-dihexadec-9-enoylglycerol + L-serine -> CMP + proton + phosphatidylserine (dihexadec-9-enoyl, n-C16:1) | cytosol | 2.7.8.8 | ERR2230095.contigs.RAST.CDS.1919 | -
PSD161: Phosphatidylserine decarboxylase (n-C16:1) | proton + phosphatidylserine (dihexadec-9-enoyl, n-C16:1) -> Carbon dioxide + phosphatidylethanolamine (dihexadec-9enoyl, n-C16:1) | cytosol | 4.1.1.65 | ERR2230095.contigs.RAST.CDS.1918 | -
AGPAT181: 1-octadec-7-enoyl-sn-glycerol 3-phosphate O-acyltransferase (n-C18:1) | 1-octadec-11-enoyl-sn-glycerol 3-phosphate + cis-octadec-11-enoyl-[acyl-carrier protein] (n-C18:1) -> acyl carrier protein + 1,2-dioctadec-11-enoyl-sn-glycerol 3-phosphate | cytosol | 2.3.1.51 | ERR2230095.contigs.RAST.CDS.489 | -
DASYN181: CDP-diacylglycerol synthetase (n-C18:1) | CTP + proton + 1,2-dioctadec-11-enoyl-sn-glycerol 3-phosphate -> CDP-1,2-dioctadec-11-enoylglycerol + Diphosphate | cytosol | 2.7.7.41 | ERR2230095.contigs.RAST.CDS.413 | -
PSSA181: Phosphatidylserine syntase (n-C18:1) | CDP-1,2-dioctadec-11-enoylglycerol + L-serine -> CMP + proton + phosphatidylserine (dioctadec-11-enoyl, n-C18:1) | cytosol | 2.7.8.8 | ERR2230095.contigs.RAST.CDS.1919 | -
PSD181: Phosphatidylserine decarboxylase (n-C18:1) | proton + phosphatidylserine (dioctadec-11-enoyl, n-C18:1) -> Carbon dioxide + phosphatidylethanolamine (dioctadec-11-enoyl, n-C18:1) | cytosol | 4.1.1.65 | ERR2230095.contigs.RAST.CDS.1918 | -
DAGK120: diacylglycerol kinase (n-C12:0) | 1,2-Diacyl-sn-glycerol (didodecanoyl, n-C12:0) + ATP -> ADP + proton + 1,2-didodecanoyl-sn-glycerol 3-phosphate | cytosol | 2.7.1.107 | ERR2230095.contigs.RAST.CDS.4289 | -
DAGK140: diacylglycerol kinase (n-C14:0) | 1,2-Diacyl-sn-glycerol (ditetradecanoyl, n-C14:0) + ATP -> ADP + proton + 1,2-ditetradecanoyl-sn-glycerol 3-phosphate | cytosol | 2.7.1.107 | ERR2230095.contigs.RAST.CDS.4289 | -
DAGK141: diacylglycerol kinase (n-C14:1) | 1,2-Diacyl-sn-glycerol (ditetradec-7-enoyl, n-C14:1) + ATP -> ADP + proton + 1,2-ditetradec-7-enoyl-sn-glycerol 3-phosphate | cytosol | 2.7.1.107 | ERR2230095.contigs.RAST.CDS.4289 | -
DAGK160: diacylglycerol kinase (n-C16:0) | 1,2-Diacyl-sn-glycerol (dihexadecanoyl, n-C16:0) + ATP -> ADP + proton + 1,2-dihexadecanoyl-sn-glycerol 3-phosphate | cytosol | 2.7.1.107 | ERR2230095.contigs.RAST.CDS.4289 | -
DAGK161: diacylglycerol kinase (n-C16:1) | 1,2-Diacyl-sn-glycerol (dihexadec-9-enoyl, n-C16:1) + ATP -> ADP + proton + 1,2-dihexadec-9-enoyl-sn-glycerol 3-phosphate | cytosol | 2.7.1.107 | ERR2230095.contigs.RAST.CDS.4289 | -
DAGK180: diacylglycerol kinase (n-C18:0) | 1,2-Diacyl-sn-glycerol (dioctadecanoyl, n-C18:0) + ATP -> ADP + proton + 1,2-dioctadecanoyl-sn-glycerol 3-phosphate | cytosol | 2.7.1.107 | ERR2230095.contigs.RAST.CDS.4289 | -
DAGK181: diacylglycerol kinase (n-C18:1) | 1,2-Diacyl-sn-glycerol (dioctadec-11-enoyl, n-C18:1) + ATP -> ADP + proton + 1,2-dioctadec-11-enoyl-sn-glycerol 3-phosphate | cytosol | 2.7.1.107 | ERR2230095.contigs.RAST.CDS.4289 | -
GPDDA1: Glycerophosphodiester Phosphodiesterase (Glycerophosphocholine) | sn-Glycero-3-phosphocholine + Water -> Choline + Glycerol 3-phosphate + proton | cytosol | 3.1.4.2, 3.1.4.46 | ERR2230095.contigs.RAST.CDS.2595 or ERR2230095.contigs.RAST.CDS.3617 | -
G3PAT180: glycerol-3-phosphate acyltransferase (C18:0) | Glycerol 3-phosphate + Octadecanoyl-ACP (n-C18:0ACP) -> 1-octadecanoyl-sn-glycerol 3-phosphate + acyl carrier protein | cytosol | 2.3.1.15 | - | -
AGPAT180: 1-octadecanoyl-sn-glycerol 3-phosphate O-acyltransferase (n-C18:0) | 1-octadecanoyl-sn-glycerol 3-phosphate + Octadecanoyl-ACP (n-C18:0ACP) -> acyl carrier protein + 1,2-dioctadecanoyl-sn-glycerol 3-phosphate | cytosol | 2.3.1.51 | ERR2230095.contigs.RAST.CDS.489 | -
G3PD1: Glycerol-3-Phosphate Dehydrogenase (NAD) | Glycerol 3-phosphate + Nicotinamide adenine dinucleotide <-> Dihydroxyacetone phosphate + proton + Nicotinamide adenine dinucleotide - reduced | cytosol | 1.1.1.94 | ERR2230095.contigs.RAST.CDS.2788 | -
ALKP: Alkaline Phosphatase | Dihydroxyacetone phosphate + Water -> glycerone + hydrogenphosphate | cytosol | 3.1.3.1 | ERR2230095.contigs.RAST.CDS.647 or ERR2230095.contigs.RAST.CDS.2963 | -
G3PD2: glycerol-3-phosphate dehydrogenase (NADP) | Glycerol 3-phosphate + Nicotinamide adenine dinucleotide phosphate -> Dihydroxyacetone phosphate + proton + Nicotinamide adenine dinucleotide phosphate - reduced | cytosol | 1.1.1.94 | ERR2230095.contigs.RAST.CDS.2788 | -
GPDDA2: Glycerophosphodiester phosphodiesterase (Glycerophosphoethanolamine) | sn-Glycero-3-phosphoethanolamine + Water -> Ethanolamine + Glycerol 3-phosphate + proton | cytosol | 3.1.4.46 | ERR2230095.contigs.RAST.CDS.2595 or ERR2230095.contigs.RAST.CDS.3617 | -
GPDDA4: Glycerophosphodiester phosphodiesterase (Glycerophosphoglycerol) | Glycerophosphoglycerol + Water -> Glycerol 3-phosphate + Glycerol + proton | cytosol | 3.1.4.46 | ERR2230095.contigs.RAST.CDS.3617 or ERR2230095.contigs.RAST.CDS.2595 | -
IAHDGK: anteisoheptadecanoyl-Diacylglycerol kinase | 1,2-Dianteisoheptadecanoyl-sn-glycerol + ATP -> ADP + proton + 1,2-dianteisoheptadecanoyl-sn-glycerol 3-phosphate (14-methyl-hexadecanoyl, anteiso-C17) | cytosol | 2.7.1.107 | ERR2230095.contigs.RAST.CDS.4289 | -
IAPDGK: anteisopentadecanoyl-Diacylglycerol kinase | 1,2-Dianteisopentadecanoyl-sn-glycerol + ATP -> ADP + proton + 1,2-dianteisopentadecanoyl-sn-glycerol 3-phosphate (12-methyl-tetradecanoyl, anteiso-C15) | cytosol | 2.7.1.107 | ERR2230095.contigs.RAST.CDS.4289 | -
IHDGK: isoheptadecanoyl-Diacylglycerol kinase | 1,2-Diisoheptadecanoyl-sn-glycerol + ATP -> ADP + proton + 1,2-diisoheptadecanoyl-sn-glycerol 3-phosphate (15-methyl-hexadecanoyl, iso-C17) | cytosol | 2.7.1.107 | ERR2230095.contigs.RAST.CDS.4289 | -
IHXDGK: isohexadecanoyl-Diacylglycerol kinase | 1,2-Diisohexadecanoyl-sn-glycerol + ATP -> ADP + proton + 1,2-diisohexadecanoyl-sn-glycerol 3-phosphate (14-methyl-pentadecanoyl, iso-C16) | cytosol | 2.7.1.107 | ERR2230095.contigs.RAST.CDS.4289 | -
IPDGK: isopentadecanoyl-Diacylglycerol kinase | 1,2-Diisopentadecanoyl-sn-glycerol + ATP -> ADP + proton + 1,2-diisopentadecanoyl-sn-glycerol 3-phosphate (13-methyl-tetradecanoyl, iso-C15) | cytosol | 2.7.1.107 | ERR2230095.contigs.RAST.CDS.4289 | -
ITDGK: isotetradecanoyl-Diacylglycerol kinase | 1,2-Diisotetradecanoyl-sn-glycerol + ATP -> ADP + proton + 1,2-diisotetradecanoyl-sn-glycerol 3-phosphate (12-methyl-tridecanoyl, iso-C14) | cytosol | 2.7.1.107 | ERR2230095.contigs.RAST.CDS.4289 | -

Genes: ERR2230095.contigs.RAST.CDS.3861, ERR2230095.contigs.RAST.CDS.489, ERR2230095.contigs.RAST.CDS.647, ERR2230095.contigs.RAST.CDS.2963, ERR2230095.contigs.RAST.CDS.4070, ERR2230095.contigs.RAST.CDS.64, ERR2230095.contigs.RAST.CDS.4289, ERR2230095.contigs.RAST.CDS.413, ERR2230095.contigs.RAST.CDS.2788, ERR2230095.contigs.RAST.CDS.2595, ERR2230095.contigs.RAST.CDS.3617, ERR2230095.contigs.RAST.CDS.1918, ERR2230095.contigs.RAST.CDS.1919